# Metabolic pathways - Corynebacterium hansenii (part 5 of 6)
KEGG pathway chan01100
Organism: Corynebacterium hansenii (Prokaryotes > Bacteria > Actinomycetota > Corynebacterium)
Genes are placed on KEGG's reference pathway by orthology. The organism may not use every step.

## Further reactions
* Malonyl-[acyl-carrier protein] + Hexadecanoyl-[acp] <=> 3-Oxostearoyl-[acp]. Hexadecanoyl-[acp] + Malonyl-[acyl-carrier protein] <=> 3-Oxostearoyl-[acp] + Acyl-carrier protein + CO2 (R07762, EC 2.3.1.-). Catalysed by fatty acid synthase, bacteria type: kasB.
* 3-Oxostearoyl-[acp] <=> (3R)-3-Hydroxyoctadecanoyl-[acyl-carrier protein]. 3-Oxostearoyl-[acp] + NADPH + H+ <=> (3R)-3-Hydroxyoctadecanoyl-[acyl-carrier protein] + NADP+ (R07763, EC 1.1.1.100, 2.3.1.-). Catalysed by 3-oxoacyl-[acyl-carrier protein] reductase: fabG4; fatty acid synthase, bacteria type: kasB.
* (3R)-3-Hydroxyoctadecanoyl-[acyl-carrier protein] <=> (2E)-Octadecenoyl-[acp]. (3R)-3-Hydroxyoctadecanoyl-[acyl-carrier protein] <=> (2E)-Octadecenoyl-[acp] + H2O (R07764, EC 2.3.1.-). Catalysed by fatty acid synthase, bacteria type: kasB.
* (2E)-Octadecenoyl-[acp] <=> Octadecanoyl-[acyl-carrier protein]. (2E)-Octadecenoyl-[acp] + NADH + H+ <=> Octadecanoyl-[acyl-carrier protein] + NAD+ (R07765, EC 2.3.1.-). Catalysed by fatty acid synthase, bacteria type: kasB.
* CoA <=> Acyl-carrier protein. CoA + Apo-[acyl-carrier protein] <=> Adenosine 3',5'-bisphosphate + Acyl-carrier protein (R01625, EC 2.7.8.7). Catalysed by holo-[acyl-carrier protein] synthase: acpS (CHAN_03165); enterobactin synthetase component D / holo-[acyl-carrier protein] synthase: npt (CHAN_05775).
* Acyl-carrier protein <=> Pantetheine 4'-phosphate. Acyl-carrier protein + H2O <=> Pantetheine 4'-phosphate + Apo-[acyl-carrier protein] (R01623, EC 3.1.4.14). Catalysed by [acyl-carrier-protein] phosphodiesterase: CHAN_05770.
* Hexadecanoyl-[acp] <=> Palmitoyl-CoA. Hexadecanoyl-[acp] + CoA <=> Palmitoyl-CoA + Acyl-carrier protein (R10700, EC 2.3.1.-). Catalysed by fatty acid synthase, bacteria type: kasB.
* Acetoacetyl-CoA <=> Acetoacetate. Succinyl-CoA + Acetoacetate <=> Succinate + Acetoacetyl-CoA (R00410, EC 2.8.3.5). Catalysed by 3-oxoacid CoA-transferase subunit A: scoA1 (CHAN_02610), scoA2 (CHAN_11945); 3-oxoacid CoA-transferase subunit B: scoB1 (CHAN_02615), scoB2 (CHAN_11950).
* Acetoacetyl-CoA <=> (S)-3-Hydroxybutanoyl-CoA. (S)-3-Hydroxybutanoyl-CoA + NADP+ <=> Acetoacetyl-CoA + NADPH + H+ (R01976, EC 1.1.1.157). Catalysed by 3-hydroxybutyryl-CoA dehydrogenase: fadB2.
* (S)-3-Hydroxybutanoyl-CoA <=> (R)-3-Hydroxybutanoyl-CoA (R03276, EC 5.1.2.3). Catalysed by 3-hydroxyacyl-CoA dehydrogenase / enoyl-CoA hydratase / 3-hydroxybutyryl-CoA epimerase: fadB1, fadJ.
* (R)-3-Hydroxybutanoyl-CoA <=> Poly-beta-hydroxybutyrate. n (R)-3-Hydroxybutanoyl-CoA <=> Poly-beta-hydroxybutyrate + n CoA (R04254, EC 2.3.1.304). Catalysed by poly[(R)-3-hydroxyalkanoate] polymerase subunit PhaC: phbC (CHAN_12950).
* Propanoyl-CoA <=> Propanoyl phosphate. Propanoyl-CoA + Orthophosphate <=> Propanoyl phosphate + CoA (R00921, EC 2.3.1.8). Catalysed by phosphate acetyltransferase: pta.
* Fumarate <=> L-Aspartate. L-Aspartate <=> Fumarate + Ammonia (R00490, EC 4.3.1.1). Catalysed by aspartate ammonia-lyase: aspA (CHAN_07090).
* L-Glutamate <=> L-Glutamine. L-Glutamine + H2O <=> L-Glutamate + Ammonia (R00256, EC 3.5.1.2, 6.3.5.5). Catalysed by glutaminase: glsA1 (CHAN_09065); carbamoyl-phosphate synthase large subunit: carB; carbamoyl-phosphate synthase small subunit: carA; phosphoribosylformylglycinamidine synthase subunit PurQ / glutaminase: purQ.
* L-Glutamate <=> D-Glutamate (R00260, EC 5.1.1.3). Catalysed by glutamate racemase: murI (CHAN_03115).
* 2-Oxoglutarate <=> L-Glutamate. 2 L-Glutamate + NADP+ <=> L-Glutamine + 2-Oxoglutarate + NADPH + H+ (R00114, EC 1.4.1.13). Catalysed by glutamate synthase (NADPH) large chain: gltB1; glutamate synthase (NADPH) small chain: gltB2.
* L-Glutamate <=> (S)-1-Pyrroline-5-carboxylate. (S)-1-Pyrroline-5-carboxylate + NAD+ + 2 H2O <=> L-Glutamate + NADH + H+ (R00707, EC 1.2.1.88). Catalysed by RHH-type transcriptional regulator, proline utilization regulon repressor / proline dehydrogenase / delta 1-pyrroline-5-carboxylate dehydrogenase: putA.
* L-erythro-4-Hydroxyglutamate <=> L-1-Pyrroline-3-hydroxy-5-carboxylate. L-1-Pyrroline-3-hydroxy-5-carboxylate + NAD+ + 2 H2O <=> L-erythro-4-Hydroxyglutamate + NADH + H+ (R04444, EC 1.2.1.88). Catalysed by RHH-type transcriptional regulator, proline utilization regulon repressor / proline dehydrogenase / delta 1-pyrroline-5-carboxylate dehydrogenase: putA.
* L-erythro-4-Hydroxyglutamate <=> L-1-Pyrroline-3-hydroxy-5-carboxylate. L-1-Pyrroline-3-hydroxy-5-carboxylate + NADP+ + 2 H2O <=> L-erythro-4-Hydroxyglutamate + NADPH + H+ (R04445, EC 1.2.1.88). Catalysed by RHH-type transcriptional regulator, proline utilization regulon repressor / proline dehydrogenase / delta 1-pyrroline-5-carboxylate dehydrogenase: putA.
* L-erythro-4-Hydroxyglutamate <=> L-4-Hydroxyglutamate semialdehyde. L-erythro-4-Hydroxyglutamate + NADH + H+ <=> L-4-Hydroxyglutamate semialdehyde + NAD+ + H2O (R05051, EC 1.2.1.88). Catalysed by RHH-type transcriptional regulator, proline utilization regulon repressor / proline dehydrogenase / delta 1-pyrroline-5-carboxylate dehydrogenase: putA.
* Glyoxylate <=> Glycolate. Glycolate + Acceptor <=> Glyoxylate + Reduced acceptor (R00476, EC 1.1.99.14). Catalysed by glycolate dehydrogenase FAD-linked subunit: CHAN_05430.
* Hydroxypyruvate <=> 2-Hydroxy-3-oxopropanoate (R01394, EC 5.3.1.22). Catalysed by hydroxypyruvate isomerase: hyi (CHAN_05240).
* Acetate <=> Acetyl adenylate. ATP + Acetate <=> Diphosphate + Acetyl adenylate (R00316, EC 6.2.1.1). Catalysed by acetyl-CoA synthetase: acsA.
* Acetyl adenylate <=> Acetyl-CoA. Acetyl adenylate + CoA <=> AMP + Acetyl-CoA (R00236, EC 6.2.1.1). Catalysed by acetyl-CoA synthetase: acsA.
* Acetaldehyde <=> Acetate. Acetaldehyde + NADP+ + H2O <=> Acetate + NADPH + H+ (R00711, EC 1.2.1.-). Catalysed by aldehyde dehydrogenase: thcA (CHAN_10605).
* Acetyl phosphate <=> Acetate. Acetyl phosphate + H2O <=> Acetate + Orthophosphate (R00317, EC 3.6.1.7). Catalysed by acylphosphatase: yccX (CHAN_05405).
* Pyruvate <=> Acetyl-CoA. Pyruvate + CoA + NAD+ <=> Acetyl-CoA + CO2 + NADH + H+ (R00209, EC 1.2.1.104). Catalysed by pyruvate dehydrogenase E1 component: aceE (CHAN_09310); dihydrolipoyl dehydrogenase: lpd; pyruvate dehydrogenase E2 component (dihydrolipoyllysine-residue acetyltransferase): aceF (CHAN_08925).
* Pyruvate <=> Acetyl-CoA. Acetyl-CoA + Formate <=> CoA + Pyruvate (R00212, EC 2.3.1.54). Catalysed by formate C-acetyltransferase: pflB (CHAN_07350).
* Pyruvate <=> (S)-Lactate. (S)-Lactate + NAD+ <=> Pyruvate + NADH + H+ (R00703, EC 1.1.1.27). Catalysed by L-lactate dehydrogenase: ldhP (CHAN_13365).
* Pyruvate <=> L-Cysteine. L-Cysteine + H2O <=> Hydrogen sulfide + Pyruvate + Ammonia (R00782, EC 4.4.1.13). Catalysed by cysteine-S-conjugate beta-lyase: patB.
* L-Cystine <=> Thiocysteine. L-Cystine + H2O <=> Pyruvate + Ammonia + Thiocysteine (R02408, EC 4.4.1.13). Catalysed by cysteine-S-conjugate beta-lyase: patB.
* D-Alanine <=> D-Alanyl-D-alanine. ATP + 2 D-Alanine <=> ADP + Orthophosphate + D-Alanyl-D-alanine (R01150, EC 6.3.2.4). Catalysed by D-alanine-D-alanine ligase: ddl (CHAN_05330).
* Pyruvate <=> Mercaptopyruvate. Mercaptopyruvate + Thioredoxin <=> Hydrogen sulfide + Pyruvate + Thioredoxin disulfide (R03105, EC 2.8.1.2). Catalysed by thiosulfate/3-mercaptopyruvate sulfurtransferase: sseA1 (CHAN_11240), sseA2 (CHAN_12850).
* Pyruvate <=> Acetate. Pyruvate + Ubiquinone + H2O <=> Acetate + Ubiquinol + CO2 (R03145, EC 1.2.5.1). Catalysed by pyruvate dehydrogenase (quinone): poxB (CHAN_12020).
* L-Cysteine + [Enzyme]-cysteine <=> [Enzyme]-S-sulfanylcysteine. [Enzyme]-cysteine + L-Cysteine <=> [Enzyme]-S-sulfanylcysteine + L-Alanine (R07460, EC 2.8.1.7). Catalysed by cysteine desulfurase: iscS (CHAN_04865).
* Phosphoenolpyruvate <=> Pyruvate. Nucleoside triphosphate + Pyruvate <=> NDP + Phosphoenolpyruvate (R02320, EC 2.7.1.40). Catalysed by pyruvate kinase: pyk1, pyk2.
* Oxaloacetate <=> L-Aspartate. L-Aspartate + H2O + Oxygen <=> Oxaloacetate + Ammonia + Hydrogen peroxide (R00357, EC 1.4.3.16). Catalysed by L-aspartate oxidase: nadB.
* 2-Oxoglutarate <=> Succinyl-CoA. 2-Oxoglutarate + CoA + NAD+ <=> Succinyl-CoA + CO2 + NADH + H+ (R08549, EC 1.2.1.105). Catalysed by dihydrolipoyl dehydrogenase: lpd; multifunctional 2-oxoglutarate metabolism enzyme: odhA.
* D-Glutamate <=> D-Glutamine. D-Glutamine + H2O <=> D-Glutamate + Ammonia (R01579, EC 3.5.1.2). Catalysed by glutaminase: glsA1; phosphoribosylformylglycinamidine synthase subunit PurQ / glutaminase: purQ.
* 2-Methylpropanoyl-CoA <=> 2-Methylprop-2-enoyl-CoA. 2-Methylpropanoyl-CoA + Acceptor <=> 2-Methylprop-2-enoyl-CoA + Reduced acceptor (R02661, EC 1.3.8.5, 1.3.8.7). Catalysed by acyl-CoA dehydrogenase: bbsG1, acrC2, bbsG2; short-chain 2-methylacyl-CoA dehydrogenase: mmgC1 (CHAN_02590).
* 2-Methylprop-2-enoyl-CoA <=> (S)-3-Hydroxyisobutyryl-CoA. 2-Methylprop-2-enoyl-CoA + H2O <=> (S)-3-Hydroxyisobutyryl-CoA (R04224, EC 4.2.1.17). Catalysed by enoyl-CoA hydratase: echA4; 3-hydroxyacyl-CoA dehydrogenase / enoyl-CoA hydratase / 3-hydroxybutyryl-CoA epimerase: fadB1, fadJ.
* (S)-3-Hydroxyisobutyrate <=> (S)-Methylmalonate semialdehyde. (S)-3-Hydroxyisobutyrate + NAD+ <=> (S)-Methylmalonate semialdehyde + NADH + H+ (R05066, EC 1.1.1.31). Catalysed by 3-hydroxyisobutyrate dehydrogenase: mmsB1 (CHAN_03950), mmsB2 (CHAN_11540).
* (S)-Methylmalonate semialdehyde <=> Propanoyl-CoA. (S)-Methylmalonate semialdehyde + CoA + NAD+ <=> Propanoyl-CoA + CO2 + NADH + H+ (R00935, EC 1.2.1.27). Catalysed by malonate-semialdehyde dehydrogenase (acetylating) / methylmalonate-semialdehyde dehydrogenase: mmsA1, mmsA2.
* 2-Phenylacetamide <=> Phenylacetic acid. 2-Phenylacetamide + H2O <=> Phenylacetic acid + Ammonia (R02540, EC 3.5.1.4). Catalysed by amidase: gatA2 (CHAN_07155), gatA3 (CHAN_12420).
* 3-Fumarylpyruvate <=> Fumarate + Pyruvate. 3-Fumarylpyruvate + H2O <=> Fumarate + Pyruvate (R01085, EC 3.7.1.5). Catalysed by acylpyruvate hydrolase: CHAN_13520.
* Mandelonitrile <=> Prunasin. Prunasin + H2O <=> Mandelonitrile + D-Glucose (R02558, EC 3.2.1.21). Catalysed by beta-glucosidase: bglA (CHAN_03630).
* Prunasin <=> Amygdalin. Prunasin + D-Glucose <=> Amygdalin + H2O (R02985, EC 3.2.1.21). Catalysed by beta-glucosidase: bglA.
* Quercetin <=> Isoquercitrin. Isoquercitrin + H2O <=> Quercetin + beta-D-Glucose (R13065, EC 3.2.1.21). Catalysed by beta-glucosidase: bglA.
* D-Fructose 6-phosphate <=> D-Fructose 1,6-bisphosphate. Diphosphate + D-Fructose 6-phosphate <=> Orthophosphate + D-Fructose 1,6-bisphosphate (R00764, EC 2.7.1.90). Catalysed by ATP-dependent phosphofructokinase / diphosphate-dependent phosphofructokinase: pfkA.
* GTP <=> Guanosine 3'-diphosphate 5'-triphosphate. ATP + GTP <=> AMP + Guanosine 3'-diphosphate 5'-triphosphate (R00429, EC 2.7.6.5). Catalysed by GTP diphosphokinase / guanosine-3',5'-bis(diphosphate) 3'-diphosphatase: relA (CHAN_06450).
* Guanosine 3'-diphosphate 5'-triphosphate <=> Guanosine 3',5'-bis(diphosphate). Guanosine 3'-diphosphate 5'-triphosphate + H2O <=> Guanosine 3',5'-bis(diphosphate) + Orthophosphate (R03409, EC 3.6.1.11, 3.6.1.40). Catalysed by exopolyphosphatase / guanosine-5'-triphosphate,3'-diphosphate pyrophosphatase: ppx (CHAN_01445), gppA (CHAN_10175).
* Guanosine 3',5'-bis(diphosphate) <=> GDP. Guanosine 3',5'-bis(diphosphate) + H2O <=> GDP + Diphosphate (R00336, EC 3.1.7.2). Catalysed by GTP diphosphokinase / guanosine-3',5'-bis(diphosphate) 3'-diphosphatase: relA.
* GDP <=> GTP. GTP + Pyruvate <=> GDP + Phosphoenolpyruvate (R00430, EC 2.7.1.40). Catalysed by pyruvate kinase: pyk1, pyk2.
* GTP <=> 3',5'-Cyclic GMP. GTP <=> 3',5'-Cyclic GMP + Diphosphate (R00434, EC 4.6.1.1). Catalysed by adenylate cyclase: cyaB (CHAN_01185).
* Guanosine <=> Guanine. Guanosine + H2O <=> Guanine + D-Ribose (R01677, EC 3.2.2.1). Catalysed by purine nucleosidase: rihA2 (CHAN_12790).
* Guanine <=> GMP. GMP + Diphosphate <=> Guanine + 5-Phospho-alpha-D-ribose 1-diphosphate (R01229, EC 2.4.2.8). Catalysed by hypoxanthine phosphoribosyltransferase: hpt (CHAN_12410).
* Xanthosine <=> Xanthine. Xanthosine + H2O <=> Xanthine + D-Ribose (R02143, EC 3.2.2.1). Catalysed by purine nucleosidase: rihA2.
* Xanthine <=> Xanthosine 5'-phosphate. Xanthosine 5'-phosphate + Diphosphate <=> Xanthine + 5-Phospho-alpha-D-ribose 1-diphosphate (R02142, EC 2.4.2.8). Catalysed by hypoxanthine phosphoribosyltransferase: hpt.
* Xanthosine <=> Xanthine. Xanthosine + Orthophosphate <=> Xanthine + alpha-D-Ribose 1-phosphate (R02297, EC 2.4.2.1). Catalysed by purine-nucleoside phosphorylase: deoD.
* dGTP <=> dGMP. dGTP + H2O <=> dGMP + Diphosphate (R01855, EC 3.6.1.-). Catalysed by XTP/dITP diphosphohydrolase: CHAN_03130.
* dGTP <=> Deoxyguanosine. dGTP + H2O <=> Deoxyguanosine + Triphosphate (R01856, EC 3.1.5.1). Catalysed by dGTPase: dgt (CHAN_09545).
* Deoxyguanosine <=> Guanine. Deoxyguanosine + Orthophosphate <=> Guanine + 2-Deoxy-D-ribose 1-phosphate (R01969, EC 2.4.2.1). Catalysed by purine-nucleoside phosphorylase: deoD.
* GTP <=> dGTP. GTP + Formate <=> dGTP + CO2 + H2O (R11633, EC 1.1.98.6). Catalysed by ribonucleoside-triphosphate reductase (formate): nrdD (CHAN_12245).
* Dihydrofolate <=> Folate. Dihydrofolate + NAD+ <=> Folate + NADH + H+ (R02235, EC 1.5.1.3). Catalysed by dihydrofolate reductase: folA.
* Folate <=> Tetrahydrofolate. Tetrahydrofolate + 2 NAD+ <=> Folate + 2 NADH + 2 H+ (R00937, EC 1.5.1.3). Catalysed by dihydrofolate reductase: folA.
* Tetrahydrofolate <=> 10-Formyltetrahydrofolate. 10-Formyltetrahydrofolate + H2O <=> Formate + Tetrahydrofolate (R00944, EC 3.5.1.10). Catalysed by formyltetrahydrofolate deformylase: purU (CHAN_01360).
* Folinic acid <=> 5,10-Methenyltetrahydrofolate. ATP + Folinic acid + H+ <=> ADP + Orthophosphate + 5,10-Methenyltetrahydrofolate (R02301, EC 6.3.3.2). Catalysed by 5-formyltetrahydrofolate cyclo-ligase: CHAN_11055.
* Tetrahydrofolate <=> 10-Formyltetrahydrofolate. L-Methionyl-tRNA + 10-Formyltetrahydrofolate <=> Tetrahydrofolate + N-Formylmethionyl-tRNA (R03940, EC 2.1.2.9). Catalysed by methionyl-tRNA formyltransferase: fmt (CHAN_06660).
* Tetrahydrofolate <=> 5,10-Methenyltetrahydrofolate. 5'-Phosphoribosylglycinamide + 5,10-Methenyltetrahydrofolate + H2O <=> 5'-Phosphoribosyl-N-formylglycinamide + Tetrahydrofolate (R04326, EC 2.1.2.2). Catalysed by phosphoribosylglycinamide formyltransferase 1: purN.
* Folate <=> Tetrahydrofolate. Tetrahydrofolate + 2 NADP+ <=> Folate + 2 NADPH + 2 H+ (R00940, EC 1.5.1.3). Catalysed by dihydrofolate reductase: folA.
* Dihydrofolate <=> Folate. Dihydrofolate + NADP+ <=> Folate + NADPH + H+ (R02236, EC 1.5.1.3). Catalysed by dihydrofolate reductase: folA.
* L-Methionine <=> Methanethiol. O-Acetyl-L-homoserine + Methanethiol <=> L-Methionine + Acetate (R00651, EC 2.5.1.49). Catalysed by O-acetylhomoserine (thiol)-lyase: metZ (CHAN_02385), mdeA (CHAN_03915).
* Thiosulfate <=> Sulfite. Thiosulfate + Cyanide ion <=> Sulfite + Thiocyanate (R01931, EC 2.8.1.1). Catalysed by thiosulfate/3-mercaptopyruvate sulfurtransferase: sseA1, sseA2.
* Adenylyl sulfate <=> P1,P4-Bis(5'-adenosyl)tetraphosphate. Adenylyl sulfate + ATP <=> Sulfate + P1,P4-Bis(5'-adenosyl)tetraphosphate (R01618, EC 2.7.7.53). Catalysed by ATP adenylyltransferase: CHAN_06360.
* AMP <=> Adenine. AMP + H2O <=> Adenine + D-Ribose 5-phosphate (R00182, EC 3.2.2.4). Catalysed by AMP nucleosidase: amn (CHAN_00815).
* Adenosine <=> Adenine. Adenosine + H2O <=> Adenine + D-Ribose (R01245, EC 3.2.2.1). Catalysed by purine nucleosidase: rihA2.
* Adenosine <=> Adenine. Adenosine + Orthophosphate <=> Adenine + alpha-D-Ribose 1-phosphate (R01561, EC 2.4.2.1). Catalysed by purine-nucleoside phosphorylase: deoD; purine-nucleoside/S-methyl-5'-thioadenosine phosphorylase / adenosine deaminase: yfiH.
* AMP <=> Adenine. AMP + Diphosphate <=> Adenine + 5-Phospho-alpha-D-ribose 1-diphosphate (R00190, EC 2.4.2.7). Catalysed by adenine phosphoribosyltransferase: apt (CHAN_06445).
* P1,P4-Bis(5'-adenosyl)tetraphosphate <=> ADP. ADP + ATP <=> Orthophosphate + P1,P4-Bis(5'-adenosyl)tetraphosphate (R00126, EC 2.7.7.53). Catalysed by ATP adenylyltransferase: CHAN_06360.
* ATP <=> 3',5'-Cyclic AMP. ATP <=> 3',5'-Cyclic AMP + Diphosphate (R00089, EC 4.6.1.1). Catalysed by adenylate cyclase: cyaB.
* dATP <=> dADP. dATP + Pyruvate <=> dADP + Phosphoenolpyruvate (R01138, EC 2.7.1.40). Catalysed by pyruvate kinase: pyk1, pyk2.
* dADP <=> dAMP. ATP + dAMP <=> ADP + dADP (R01547, EC 2.7.4.3). Catalysed by adenylate kinase: adk.
* Deoxyadenosine <=> Deoxyinosine. Deoxyadenosine + H2O <=> Deoxyinosine + Ammonia (R02556, EC 3.5.4.4). Catalysed by adenosine deaminase: CHAN_02440.
* Deoxyadenosine <=> Adenine. Deoxyadenosine + Orthophosphate <=> Adenine + 2-Deoxy-D-ribose 1-phosphate (R02557, EC 2.4.2.1). Catalysed by purine-nucleoside phosphorylase: deoD.
* ATP <=> dATP. ATP + Formate <=> dATP + CO2 + H2O (R11634, EC 1.1.98.6). Catalysed by ribonucleoside-triphosphate reductase (formate): nrdD.
* Dimethyl sulfone <=> Methanesulfonic acid. Dimethyl sulfone + 2 Reduced FMN + 2 Oxygen <=> Methanesulfonic acid + Formaldehyde + 2 FMN + 2 H2O (R10203, EC 1.14.14.35). Catalysed by dimethylsulfone monooxygenase: msuD2 (CHAN_00470).
* Methanesulfonic acid <=> Sulfite. Methanesulfonic acid + Reduced FMN + Oxygen <=> FMN + Sulfite + H2O + Formaldehyde (R10206, EC 1.14.14.34, 1.14.14.5). Catalysed by FMN reductase: CHAN_06485; alkanesulfonate monooxygenase: msuD1 (CHAN_00460).
* Cob(I)yrinate a,c diamide <=> Adenosyl cobyrinate a,c diamide. Cob(I)yrinate a,c diamide + ATP <=> Adenosyl cobyrinate a,c diamide + Triphosphate (R05220, EC 2.5.1.17). Catalysed by cob(I)alamin adenosyltransferase: CHAN_11525; cob(I)alamin adenosyltransferase: cobO.
* 1-(5'-Phosphoribosyl)-5-amino-4-imidazolecarboxamide <=> 5-Amino-4-imidazolecarboxyamide. 1-(5'-Phosphoribosyl)-5-amino-4-imidazolecarboxamide + Diphosphate <=> 5-Amino-4-imidazolecarboxyamide + 5-Phospho-alpha-D-ribose 1-diphosphate (R04378, EC 2.4.2.7). Catalysed by adenine phosphoribosyltransferase: apt.
* Inosine <=> Hypoxanthine. Inosine + H2O <=> Hypoxanthine + D-Ribose (R01770, EC 3.2.2.1, 3.2.2.2). Catalysed by purine nucleosidase: rihA2; inosine/uridine nucleosidase: rihB (CHAN_06085).
* Hypoxanthine <=> Deoxyinosine. Deoxyinosine + Orthophosphate <=> Hypoxanthine + 2-Deoxy-D-ribose 1-phosphate (R02748, EC 2.4.2.1). Catalysed by purine-nucleoside phosphorylase: deoD.
* IMP <=> Hypoxanthine. IMP + Diphosphate <=> Hypoxanthine + 5-Phospho-alpha-D-ribose 1-diphosphate (R01132, EC 2.4.2.8). Catalysed by hypoxanthine phosphoribosyltransferase: hpt.
* IMP <=> GMP. IMP + Ammonia + NADP+ <=> GMP + NADPH + H+ (R01134, EC 1.7.1.7). Catalysed by GMP reductase: guaB2 (CHAN_09830).
* Dimethylallyl diphosphate <=> tRNA containing 6-isopentenyladenosine. Dimethylallyl diphosphate + tRNA adenine <=> Diphosphate + tRNA containing 6-isopentenyladenosine (R01122, EC 2.5.1.75). Catalysed by tRNA dimethylallyltransferase: miaA (CHAN_05965).
* 3-Methyl-2-oxobutanoic acid <=> L-Valine. L-Valine + Pyruvate <=> 3-Methyl-2-oxobutanoic acid + L-Alanine (R01215, EC 2.6.1.66). Catalysed by alanine-synthesizing transaminase: alaA.
* 2-Oxobutanoate <=> Propanoyl-CoA. 2-Oxobutanoate + CoA <=> Propanoyl-CoA + Formate (R06987, EC 2.3.1.54). Catalysed by formate C-acetyltransferase: pflB.
* D-Fructose <=> D-Fructose 6-phosphate. ATP + D-Fructose <=> ADP + D-Fructose 6-phosphate (R00760, EC 2.7.1.4). Catalysed by fructokinase: kdgK (CHAN_12305).
* D-Fructose 1-phosphate <=> Glycerone phosphate. D-Fructose 1-phosphate <=> Glycerone phosphate + D-Glyceraldehyde (R02568, EC 4.1.2.13). Catalysed by fructose-bisphosphate aldolase, class I: fda.
* D-Fructose 1-phosphate <=> D-Fructose 1,6-bisphosphate. ATP + D-Fructose 1-phosphate <=> ADP + D-Fructose 1,6-bisphosphate (R13203, EC 2.7.1.56). Catalysed by 1-phosphofructokinase: pfkB (CHAN_06015).
* D-Mannose <=> D-Mannose 6-phosphate. Protein N(pi)-phospho-L-histidine + D-Mannose <=> Protein histidine + D-Mannose 6-phosphate (R02630, EC 2.7.1.191). Catalysed by mannose PTS system EIIBCA component: manP (CHAN_08965).
* D-Fructose <=> D-Fructose 1-phosphate. Protein N(pi)-phospho-L-histidine + D-Fructose <=> Protein histidine + D-Fructose 1-phosphate (R03232, EC 2.7.1.202). Catalysed by fructose PTS system EIIBC or EIIC component: fruA (CHAN_06010).
* alpha-D-Glucose <=> beta-D-Glucose (R01602, EC 5.1.3.3). Catalysed by aldose 1-epimerase: galM.
* beta-D-Glucose <=> beta-D-Glucose 6-phosphate. ATP + beta-D-Glucose <=> ADP + beta-D-Glucose 6-phosphate (R01600, EC 2.7.1.2). Catalysed by glucokinase: glkA.
* beta-D-Glucose <=> beta-D-Glucose 6-phosphate. Polyphosphate + beta-D-Glucose <=> Polyphosphate + beta-D-Glucose 6-phosphate (R02187, EC 2.7.1.63). Catalysed by polyphosphate glucokinase: ppgK.
* alpha-D-Glucose 6-phosphate <=> alpha-D-Glucose. Protein N(pi)-phospho-L-histidine + D-Glucose <=> Protein histidine + alpha-D-Glucose 6-phosphate (R02738, EC 2.7.1.199). Catalysed by sugar PTS system EIIA component: bglF1 (CHAN_00925).
* CTP <=> CMP. CTP + H2O <=> CMP + Diphosphate (R00515, EC 3.6.1.-). Catalysed by nucleoside triphosphate pyrophosphatase: maf (CHAN_11230).
* Cytidine <=> Uridine. Cytidine + H2O <=> Uridine + Ammonia (R01878, EC 3.5.4.5). Catalysed by cytidine deaminase: cdd (CHAN_00535).
* Uridine <=> Uracil. Uridine + H2O <=> Uracil + D-Ribose (R01080, EC 3.2.2.3). Catalysed by inosine/uridine nucleosidase: rihB.
* dCTP <=> dUTP. dCTP + H2O <=> dUTP + Ammonia (R02325, EC 3.5.4.13). Catalysed by dCTP deaminase: dcd (CHAN_13010).
* dUDP <=> dUMP. ATP + dUMP <=> ADP + dUDP (R02098, EC 2.7.4.9). Catalysed by dTMP kinase: tmk.
* dUTP <=> UTP. UTP + Formate <=> dUTP + CO2 + H2O (R11635, EC 1.1.98.6). Catalysed by ribonucleoside-triphosphate reductase (formate): nrdD.
* CTP <=> dCTP. CTP + Formate <=> dCTP + CO2 + H2O (R11636, EC 1.1.98.6). Catalysed by ribonucleoside-triphosphate reductase (formate): nrdD.
* L-Serine <=> Dehydroalanine. L-Serine <=> Dehydroalanine + H2O (R00590, EC 4.3.1.17). Catalysed by L-serine dehydratase: sdaB.
* L-Serine <=> 5,10-Methylenetetrahydromethanopterin. L-Serine + 5,6,7,8-Tetrahydromethanopterin <=> 5,10-Methylenetetrahydromethanopterin + Glycine + H2O (R09099, EC 2.1.2.1). Catalysed by glycine hydroxymethyltransferase: glyA1.
* Uroporphyrinogen I <=> Coproporphyrinogen I. Uroporphyrinogen I <=> Coproporphyrinogen I + 4 CO2 (R04972, EC 4.1.1.37). Catalysed by uroporphyrinogen decarboxylase: hemE.
* Protoporphyrin <=> Magnesium protoporphyrin. ATP + Protoporphyrin + Magnesium cation + H2O <=> ADP + Orthophosphate + Magnesium protoporphyrin + 2 H+ (R03877, EC 6.6.1.1). Catalysed by magnesium chelatase subunit I: bchI (CHAN_05690).
* Heme <=> Heme O. Heme + H2O + trans,trans-Farnesyl diphosphate <=> Heme O + Diphosphate (R07411, EC 2.5.1.141). Catalysed by heme o synthase: ctaB (CHAN_06780).
* Heme O <=> Heme A. Heme O + H2O + 2 Acceptor <=> Heme A + 2 Reduced acceptor (R07412, EC 1.17.99.9). Catalysed by heme a synthase: ctaA (CHAN_06790).
* Heme <=> Biliverdin. Heme + 6 Reduced ferredoxin + 3 Oxygen + 6 H+ <=> Biliverdin + Fe2+ + CO + 6 Oxidized ferredoxin + 3 H2O (R11579, EC 1.14.15.20). Catalysed by heme oxygenase (biliverdin-producing, ferredoxin): hmuO (CHAN_00515).
* Hydroxyproline <=> L-1-Pyrroline-3-hydroxy-5-carboxylate. Hydroxyproline + NAD+ <=> L-1-Pyrroline-3-hydroxy-5-carboxylate + NADH + H+ (R03291, EC 1.5.1.2). Catalysed by pyrroline-5-carboxylate reductase: proC.
* Hydroxyproline <=> L-1-Pyrroline-3-hydroxy-5-carboxylate. Hydroxyproline + NADP+ <=> L-1-Pyrroline-3-hydroxy-5-carboxylate + NADPH + H+ (R03293, EC 1.5.1.2). Catalysed by pyrroline-5-carboxylate reductase: proC.
* alpha-D-Ribose 1-phosphate <=> D-Ribose 5-phosphate (R01057, EC 5.4.2.2). Catalysed by phosphoglucomutase: pgm.
* UMP <=> UTP. UTP + H2O <=> UMP + Diphosphate (R00662, EC 3.6.1.-). Catalysed by nucleoside triphosphate pyrophosphatase: maf.
* UMP <=> Uracil. UMP + Diphosphate <=> Uracil + 5-Phospho-alpha-D-ribose 1-diphosphate (R00966, EC 2.4.2.9). Catalysed by uracil phosphoribosyltransferase: upp (CHAN_02460); pyrimidine operon attenuation protein / uracil phosphoribosyltransferase: pyrR (CHAN_06595).
* Thiamin diphosphate <=> Thiamin monophosphate. Thiamin diphosphate + H2O <=> Thiamin monophosphate + Orthophosphate (R00615, EC 3.6.1.-). Catalysed by ribosome biogenesis GTPase / thiamine phosphate phosphatase: rsgA.
* Thiamin diphosphate <=> Thiamin triphosphate. Thiamin diphosphate + ADP <=> Thiamin triphosphate + AMP (R11319, EC 2.7.4.3). Catalysed by adenylate kinase: adk.
* Inositol 1-phosphate <=> myo-Inositol. Inositol 1-phosphate + H2O <=> myo-Inositol + Orthophosphate (R01185, EC 3.1.3.25). Catalysed by myo-inositol-1(or 4)-monophosphatase: suhB1, impA.
* 1-Phosphatidyl-D-myo-inositol <=> Phosphatidyl-myo-inositol monomannoside. GDP-D-mannose + 1-Phosphatidyl-D-myo-inositol <=> GDP + Phosphatidyl-myo-inositol monomannoside (R12038, EC 2.4.1.345). Catalysed by phosphatidyl-myo-inositol alpha-mannosyltransferase: pimA (CHAN_06375).
* Phosphatidyl-myo-inositol monomannoside <=> Triacylated phosphatidyl-myo-inositol monomannoside. Acyl-CoA + Phosphatidyl-myo-inositol monomannoside <=> CoA + Triacylated phosphatidyl-myo-inositol monomannoside (R12039, EC 2.3.1.265). Catalysed by phosphatidylinositol dimannoside acyltransferase: CHAN_06370.
* Triacylated phosphatidyl-myo-inositol monomannoside <=> Triacylated phosphatidyl-myo-inositol dimannoside. GDP-D-mannose + Triacylated phosphatidyl-myo-inositol monomannoside <=> GDP + Triacylated phosphatidyl-myo-inositol dimannoside (R12041, EC 2.4.1.346). Catalysed by phosphatidyl-myo-inositol dimannoside synthase: pimB1 (CHAN_08825).
* Phosphatidyl-myo-inositol monomannoside <=> Phosphatidyl-myo-inositol dimannoside. GDP-D-mannose + Phosphatidyl-myo-inositol monomannoside <=> GDP + Phosphatidyl-myo-inositol dimannoside (R12040, EC 2.4.1.346). Catalysed by phosphatidyl-myo-inositol dimannoside synthase: pimB1.
* Phosphatidyl-myo-inositol dimannoside <=> Triacylated phosphatidyl-myo-inositol dimannoside. Acyl-CoA + Phosphatidyl-myo-inositol dimannoside <=> CoA + Triacylated phosphatidyl-myo-inositol dimannoside (R12042, EC 2.3.1.265). Catalysed by phosphatidylinositol dimannoside acyltransferase: CHAN_06370.
* 2-Polyprenyl-6-methoxy-1,4-benzoquinone <=> 2-Polyprenyl-3-methyl-6-methoxy-1,4-benzoquinone. 2-Polyprenyl-6-methoxy-1,4-benzoquinone + S-Adenosyl-L-methionine <=> 2-Polyprenyl-3-methyl-6-methoxy-1,4-benzoquinone + S-Adenosyl-L-homocysteine (R08774). Catalysed by demethylmenaquinone methyltransferase / 2-methoxy-6-polyprenyl-1,4-benzoquinol methylase: ubiE1.
* Links Ubiquinol and Ubiquinone. 2 Ubiquinol + Oxygen + 4 H+ <=> 2 Ubiquinone + 2 H2O + 4 H+ (R11325, EC 7.1.1.7). Catalysed by cytochrome bd ubiquinol oxidase subunit I: appC (CHAN_11640); cytochrome bd ubiquinol oxidase subunit II: cydB (CHAN_11645).
* meso-2,6-Diaminoheptanedioate <=> UDP-N-acetylmuramoyl-L-alanyl-gamma-D-glutamyl-meso-2,6-diaminopimelate. ATP + UDP-N-acetylmuramoyl-L-alanyl-D-glutamate + meso-2,6-Diaminoheptanedioate <=> ADP + Orthophosphate + UDP-N-acetylmuramoyl-L-alanyl-gamma-D-glutamyl-meso-2,6-diaminopimelate (R02788, EC 6.3.2.13). Catalysed by UDP-N-acetylmuramoyl-L-alanyl-D-glutamate--2,6-diaminopimelate ligase: murE (CHAN_08380).
* UDP-N-acetylmuramoyl-L-alanyl-gamma-D-glutamyl-meso-2,6-diaminopimelate <=> UDP-N-acetylmuramoyl-L-alanyl-D-glutamyl-6-carboxy-L-lysyl-D-alanyl-D-alanine. ATP + UDP-N-acetylmuramoyl-L-alanyl-gamma-D-glutamyl-meso-2,6-diaminopimelate + D-Alanyl-D-alanine <=> ADP + Orthophosphate + UDP-N-acetylmuramoyl-L-alanyl-D-glutamyl-6-carboxy-L-lysyl-D-alanyl-D-alanine (R04617, EC 6.3.2.10). Catalysed by UDP-N-acetylmuramoyl-tripeptide--D-alanyl-D-alanine ligase: murF (CHAN_08375).
* UDP-N-acetylmuramoyl-L-alanyl-D-glutamyl-6-carboxy-L-lysyl-D-alanyl-D-alanine <=> Undecaprenyl-diphospho-N-acetylmuramoyl-L-alanyl-D-glutamyl-meso-2,6-diaminopimeloyl-D-alanyl-D-alanine. UDP-N-acetylmuramoyl-L-alanyl-D-glutamyl-6-carboxy-L-lysyl-D-alanyl-D-alanine + di-trans,poly-cis-Undecaprenyl phosphate <=> UMP + Undecaprenyl-diphospho-N-acetylmuramoyl-L-alanyl-D-glutamyl-meso-2,6-diaminopimeloyl-D-alanyl-D-alanine (R05630, EC 2.7.8.13). Catalysed by phospho-N-acetylmuramoyl-pentapeptide-transferase: mraY (CHAN_08370).
* Undecaprenyl-diphospho-N-acetylmuramoyl-L-alanyl-D-glutamyl-meso-2,6-diaminopimeloyl-D-alanyl-D-alanine <=> Undecaprenyl-diphospho-N-acetylmuramoyl-(N-acetylglucosamine)-L-alanyl-D-glutamyl-meso-2,6-diaminopimeloyl-D-alanyl-D-alanine. Undecaprenyl-diphospho-N-acetylmuramoyl-L-alanyl-D-glutamyl-meso-2,6-diaminopimeloyl-D-alanyl-D-alanine + UDP-N-acetyl-alpha-D-glucosamine <=> Undecaprenyl-diphospho-N-acetylmuramoyl-(N-acetylglucosamine)-L-alanyl-D-glutamyl-meso-2,6-diaminopimeloyl-D-alanyl-D-alanine + UDP (R05032, EC 2.4.1.227). Catalysed by UDP-N-acetylglucosamine--N-acetylmuramyl-(pentapeptide) pyrophosphoryl-undecaprenol N-acetylglucosamine transferase: murG (CHAN_08355).
* Sucrose <=> D-Glucose + D-Fructose. Sucrose + H2O <=> D-Fructose + D-Glucose (R00801, EC 3.2.1.26). Catalysed by beta-fructofuranosidase: scrB (CHAN_04365).
* alpha,alpha-Trehalose <=> D-Glucose. alpha,alpha-Trehalose + Orthophosphate <=> D-Glucose + beta-D-Glucose 1-phosphate (R02727, EC 2.4.1.64). Catalysed by alpha,alpha-trehalose phosphorylase: treP (CHAN_01320).
* UDP-glucose <=> alpha,alpha'-Trehalose 6-phosphate. UDP-glucose + alpha-D-Glucose 6-phosphate <=> UDP + alpha,alpha'-Trehalose 6-phosphate (R02737, EC 2.4.1.15). Catalysed by trehalose 6-phosphate synthase: otsA (CHAN_12065).
* alpha,alpha'-Trehalose 6-phosphate <=> alpha,alpha-Trehalose. alpha,alpha'-Trehalose 6-phosphate + H2O <=> alpha,alpha-Trehalose + Orthophosphate (R02778, EC 3.1.3.12). Catalysed by trehalose 6-phosphate phosphatase: otsB (CHAN_12120).
* Cellobiose <=> D-Glucose. Cellobiose + H2O <=> 2 D-Glucose (R00306, EC 3.2.1.21). Catalysed by beta-glucosidase: bglA.
* Cellodextrin <=> Cellobiose. Cellodextrin + (n-2) H2O <=> (n-2) D-Glucose + Cellobiose (R02887, EC 3.2.1.21). Catalysed by beta-glucosidase: bglA.
